Aromatic Compounds Degradation, B Ketoadipate pathway in an organism or community that the file does not name
Subsystem of NT5008 (franciscozorrilla/melanie_screen_GEMs), a genome-scale metabolic model of an organism or community that the file does not name. It holds 13 reactions and 2 genes.
The model file names no subsystems; reactions are grouped by the subsystem or pathway that their identifiers have in BiGG, VMH, KEGG or MetaCyc, so a group may be only a fragment of its pathway.

1. 4-Coumarate:Coa Ligase (AMP-Forming) (4CMCOAS), EC 6.2.1.12
   ATP + Coenzyme A + Trans 4 Hydroxycinnamate => AMP + Diphosphate + P coumaroyl CoA C30H38N7O18P3S1  (cytosol)

2. Enoyl CoA hydratasealdolase (COCOAHA)
   H2O + P coumaroyl CoA C30H38N7O18P3S1 => Acetyl-CoA + 4-Hydroxybenzaldehyde  (cytosol)

3. Benzoate 1,2-dioxygenase (BZ12DOX), EC 1.14.12.10
   H+ + Nicotinamide adenine dinucleotide - reduced + O2 + Benzoate => Nicotinamide adenine dinucleotide + Cis-1,2-Dihydroxycyclohexa-3,5-diene-1-carboxylate  (cytosol)

4. 1,2-dihydrodihydroxybenzoate dehydrogenase (BZDIOLDH), EC 1.3.1.25
   Nicotinamide adenine dinucleotide + Cis-1,2-Dihydroxycyclohexa-3,5-diene-1-carboxylate => CO2 + Nicotinamide adenine dinucleotide - reduced + Catechol  (cytosol)

5. Catechol 1,2-dioxygenase; (CATDOX), EC 1.13.11.1
   O2 + Catechol => 2 H+ + Cis,cis-Muconate  (cytosol)

6. Muconate cycloisomerase (MUCCYCI), EC 5.5.1.1
   H+ + Cis,cis-Muconate <=> Mucolactone  (cytosol)

7. Mucolactone isomerase (MUCLI), EC 5.3.3.4
   Mucolactone <=> 5-Oxo-4,5-dihydrofuran-2-acetate  (cytosol)

8. 3-oxoadipate enol-lactone hydrolase (OXOAEL), EC 3.1.1.24
   H2O + 5-Oxo-4,5-dihydrofuran-2-acetate => H+ + 3-Oxoadipate  (cytosol)
   Genes: NZ_AAXG02000047_1_187

9. 3-oxoadipate CoA-transferase (3OADPCOAT), EC 2.8.3.6
   Succinyl-CoA + 3-Oxoadipate => 3-Oxoadipyl-CoA + Succinate  (cytosol)

10. Dehydroshikimate dehydratase (DHSKDH), EC 4.2.1.118
   3-Dehydroshikimate => H2O + 3,4-Dihydroxybenzoate  (cytosol)

11. Protocatechuate 3 4 dioxygenase (PCADYOX), EC 1.13.11.3
   O2 + 3,4-Dihydroxybenzoate => 2 H+ + Cis,cis-Butadiene-1,2,4-tricarboxylate  (cytosol)

12. MUCCY kt (MUCCY_kt), EC 5.5.1.2
   H+ + Cis,cis-Butadiene-1,2,4-tricarboxylate => 4-Carboxymuconolactone  (cytosol)

13. 4CMLCL kt (4CMLCL_kt), EC 4.1.1.44
   H+ + 4-Carboxymuconolactone => CO2 + 5-Oxo-4,5-dihydrofuran-2-acetate  (cytosol)
   Genes: NZ_AAXG02000049_1_76